Nucleotide Salvage Pathway in an organism or community that the file does not name
Subsystem of AalgeraePRA109 (maureencarey/paradigm), a genome-scale metabolic model of an organism or community that the file does not name. It holds 38 reactions and 19 genes.
The model file names no subsystems; reactions are grouped by the subsystem or pathway that their identifiers have in BiGG, VMH, KEGG or MetaCyc, so a group may be only a fragment of its pathway.

- Adenosine + ATP => ADP + AMP + H+ in the cytosol. Adenosine kinase (EC 2.7.1.20, 2.7.1.74), encoded by H311_00771-t26_1-p1. Rhea 20824, 20825; KEGG R00185; MetaNetX MNXR95456.
- P1,P5-Bis(5'-adenosyl) pentaphosphate + H2O => ADP + ATP + 2 H+ in the cytosol. Ap5A hydrolase (EC 3.6.1.61), encoded by H311_02195-t26_1-p1 or H311_02348-t26_1-p1. Rhea 30528, 30530; KEGG R09880; MetaNetX MNXR95859.
- ATP + Deoxyuridine => ADP + DUMP + H+ in the cytosol. Deoxyuridine kinase (ATP:Deoxyuridine) (EC 2.7.1.21, 2.7.1.145), encoded by H311_03906-t26_1-p1. Rhea 28209, 28206; KEGG R02099; MetaNetX MNXR97817.
- ATP + DUMP => ADP + DUDP in the cytosol. Uridylate kinase (dUMP) (EC 2.7.4.9, 2.7.4.13, 2.7.4.4), encoded by H311_01033-t26_1-p1 or H311_04643-t26_1-p1. Rhea 30656, 30655; KEGG R02098; MetaNetX MNXR105160.
- ATP + DUDP => ADP + DUTP in the cytosol. Nucleoside-diphosphate kinase (ATP:dUDP) (EC 2.7.4.6), encoded by H311_00771-t26_1-p1 or H311_01524-t26_1-p1 or H311_02089-t26_1-p1. Rhea 28584, 28583; KEGG R02331; MetaNetX MNXR101938.
- DUTP + H2O => DUMP + H+ + Diphosphate in the cytosol. DUTP diphosphatase (EC 3.6.1.23, 3.6.1.9, 3.6.1.-), encoded by H311_03612-t26_1-p1. Rhea 10248, 10249; KEGG R02100; MetaNetX MNXR97822.
- DUMP + 5,10-Methylenetetrahydrofolate => 7,8-Dihydrofolate + DTMP in the cytosol. Thymidylate synthase (EC 2.1.1.45), encoded by H311_00143-t26_1-p1 or H311_01933-t26_1-p1. Rhea 12106, 12107; KEGG R02101; MetaNetX MNXR104889.
- ATP + DTMP => ADP + DTDP in the cytosol. DTMP kinase (EC 2.7.4.9, 2.7.4.13, 2.7.4.12), encoded by H311_01033-t26_1-p1. Rhea 13517, 13519; KEGG R02094; MetaNetX MNXR97804.
- ATP + DTDP => ADP + DTTP in the cytosol. Nucleoside-diphosphate kinase (ATP:dTDP) (EC 2.7.4.6), encoded by H311_00771-t26_1-p1 or H311_01524-t26_1-p1 or H311_02089-t26_1-p1. Rhea 27684, 27683; KEGG R02093; MetaNetX MNXR101937.
- ATP + DAMP => ADP + DADP in the cytosol. Deoxyadenylate kinase (EC 2.7.4.11, 2.7.4.3, 2.7.4.13), encoded by (H311_00771-t26_1-p1 and H311_00771-t26_1-p1) or H311_00771-t26_1-p1 or H311_03730-t26_1-p1. Rhea 23101, 23103; KEGG R01547; MetaNetX MNXR96117.
- ATP + DADP => ADP + DATP in the cytosol. Nucleoside-diphosphate kinase (ATP:dADP) (EC 2.7.4.6), encoded by H311_00771-t26_1-p1 or H311_01524-t26_1-p1 or H311_02089-t26_1-p1. Rhea 27674, 27676; KEGG R01137; MetaNetX MNXR101940.
- GTP + H2O => GDP + H+ + Phosphate in the cytosol. Nucleoside-triphosphatase (GTP) (EC 3.6.1.5, 3.6.5.1, 3.6.5.3, 3.6.5.6, 3.6.5.2, 3.6.5.4, 3.6.1.15, 3.6.5.5), encoded by H311_01881-t26_1-p1. Rhea 19670, 19672; KEGG R00335; MetaNetX MNXR102043.
- ATP + Thymidine => ADP + DTMP + H+ in the cytosol. Thymidine kinase (ATP:thymidine) (EC 2.7.1.21, 2.7.1.145), encoded by H311_01033-t26_1-p1 or H311_03906-t26_1-p1. Rhea 19131, 19132; KEGG R01567; MetaNetX MNXR104885.
- AMP + GTP => ADP + GDP in the cytosol. Adentylate kinase (GTP) (EC 2.7.4.10, 2.7.4.4), encoded by H311_00771-t26_1-p1 or H311_03313-t26_1-p1. Rhea 29864, 29866; MetaNetX MNXR95452.
- 2 ATP + H+ => P1,P4-Bis(5'-adenosyl) tetraphosphate + Diphosphate in the cytosol. Ap4A synthetase (EC 2.7.7), encoded by H311_03353-t26_1-p1 or H311_05057-t26_1-p1. Rhea 34935, 34938; MetaNetX MNXR95858.
- P1,P4-Bis(5'-adenosyl) tetraphosphate + H2O => 2 ADP + 2 H+ in the cytosol. Ap4A hydrolase (EC 3.6.1.41), encoded by H311_02195-t26_1-p1 or H311_02348-t26_1-p1. Rhea 24255, 24254; KEGG R00125; MetaNetX MNXR95856.
- ATP + DGMP => ADP + DGDP in the cytosol. Deoxyguanylate kinase (dGMP:ATP) (EC 2.7.4.13, 2.7.4.12, 2.7.4.8), encoded by H311_03313-t26_1-p1. Rhea 12697, 12698; KEGG R02090; MetaNetX MNXR97320.
- ATP + DGDP => ADP + DGTP in the cytosol. Nucleoside-diphosphate kinase (ATP:dGDP) (EC 2.7.4.6), encoded by H311_00771-t26_1-p1 or H311_01524-t26_1-p1 or H311_02089-t26_1-p1. Rhea 27693, 27690; KEGG R01857; MetaNetX MNXR96118.
- P1,P4-Bis(5'-guanosyl) tetraphosphate + H2O => 2 GDP + 2 H+ in the cytosol. Gp4G hydrolase, encoded by H311_02195-t26_1-p1 or H311_02348-t26_1-p1. Rhea 30205, 30204; MetaNetX MNXR100398.
- ATP + GDP => ADP + GTP in the cytosol. Nucleoside-diphosphate kinase (ATP:GDP) (EC 2.7.4.6), encoded by H311_00771-t26_1-p1 or H311_01524-t26_1-p1 or H311_02089-t26_1-p1. Rhea 27688, 27686; KEGG R00330; MetaNetX MNXR96119.
- ATP + UDP => ADP + UTP in the cytosol. Nucleoside-diphosphate kinase (ATP:UDP) (EC 2.7.4.6), encoded by H311_00771-t26_1-p1 or H311_01524-t26_1-p1 or H311_02089-t26_1-p1. Rhea 25100, 25099; KEGG R00156; MetaNetX MNXR101935.
- GDP + Reduced thioredoxin => DGDP + H2O + Oxidized thioredoxin in the cytosol. Ribonucleoside-diphosphate reductase (GDP) (EC 1.17.4.1), encoded by (H311_02600-t26_1-p1 and H311_04024-t26_1-p1) or H311_02600-t26_1-p1. KEGG R02019; MetaNetX MNXR104062.
- GDP + H2O => GMP + H+ + Phosphate in the cytosol. Nucleoside diphosphatase  GDP (EC 3.6.1.42, 3.6.1.5, 3.6.1.6), encoded by H311_01881-t26_1-p1. Rhea 22158, 22157; KEGG R00328; MetaNetX MNXR101928.
- ATP + GMP => ADP + GDP in the cytosol. Guanylate kinase (GMP:ATP) (EC 2.7.4.8), encoded by H311_03313-t26_1-p1. Rhea 20783, 20780; KEGG R00332; MetaNetX MNXR100144.
- AMP + ATP => 2 ADP in the cytosol. Adenylate kinase (EC 2.7.4.3), encoded by H311_00771-t26_1-p1. Rhea 12976, 12974; KEGG R00127; MetaNetX MNXR95450.
- AMP + ITP => ADP + IDP in the cytosol. Adentylate kinase (ITP), encoded by H311_00771-t26_1-p1. Rhea 29867, 29868; MetaNetX MNXR95453.
- ATP + CMP => ADP + CDP in the cytosol. Cytidylate kinase (CMP) (EC 2.7.4.25, 2.7.4.14), encoded by H311_04643-t26_1-p1 or H311_04918-t26_1-p1. Rhea 11603, 11601; KEGG R00512; MetaNetX MNXR97047.
- ATP + CDP => ADP + CTP in the cytosol. Nucleoside-diphosphate kinase (ATP:CDP) (EC 2.7.4.6), encoded by H311_00771-t26_1-p1 or H311_01524-t26_1-p1 or H311_02089-t26_1-p1. Rhea 25237, 25240; KEGG R00570; MetaNetX MNXR101936.
- CTP + H2O => CDP + H+ + Phosphate in the cytosol. Nucleoside-triphosphatase (CTP) (EC 3.6.1.5, 3.6.1.15), encoded by H311_01881-t26_1-p1. Rhea 29390, 29387; KEGG R00569; MetaNetX MNXR102045.
- CDP + Reduced thioredoxin => DCDP + H2O + Oxidized thioredoxin in the cytosol. Ribonucleoside-diphosphate reductase (CDP) (EC 1.17.4.1), encoded by (H311_02600-t26_1-p1 and H311_04024-t26_1-p1) or H311_02600-t26_1-p1. KEGG R02024; MetaNetX MNXR104064.
- ATP + DCDP => ADP + DCTP in the cytosol. Nucleoside-diphosphate kinase (ATP:dCDP) (EC 2.7.4.6), encoded by H311_00771-t26_1-p1 or H311_01524-t26_1-p1 or H311_02089-t26_1-p1. Rhea 27678, 27680; KEGG R02326; MetaNetX MNXR101939.
- CDP + H2O => CMP + H+ + Phosphate in the cytosol. CDP phosphohydrolase (EC 3.6.1.5, 3.6.1.6), encoded by H311_01881-t26_1-p1. KEGG R00514; MetaNetX MNXR96559.
- ATP + DCMP => ADP + DCDP in the cytosol. Cytidylate kinase (dCMP) (EC 2.7.4.25, 2.7.4.13, 2.7.4.14), encoded by H311_04643-t26_1-p1 or H311_04918-t26_1-p1. Rhea 25096, 25095; KEGG R01665; MetaNetX MNXR97053.
- ADP + Reduced thioredoxin => DADP + H2O + Oxidized thioredoxin in the cytosol. Ribonucleoside-diphosphate reductase (ADP) (EC 1.17.4.1), encoded by (H311_02600-t26_1-p1 and H311_04024-t26_1-p1) or H311_02600-t26_1-p1. KEGG R02017; MetaNetX MNXR104060.
- Reduced thioredoxin + UDP => DUDP + H2O + Oxidized thioredoxin in the cytosol. Ribonucleoside-diphosphate reductase (UDP) (EC 1.17.4.1), encoded by (H311_02600-t26_1-p1 and H311_04024-t26_1-p1) or H311_02600-t26_1-p1. KEGG R02018; MetaNetX MNXR104066.
- ADP + H2O => AMP + H+ + Phosphate in the cytosol. Nucleoside diphosphatase  ADP (EC 3.6.1.5), encoded by H311_01881-t26_1-p1. KEGG R00122; MetaNetX MNXR96129.
- H2O + UDP => H+ + Phosphate + UMP in the cytosol. Nucleoside diphosphatase  UDP (EC 3.6.1.5, 3.6.1.6), encoded by H311_01881-t26_1-p1. KEGG R00155; MetaNetX MNXR101931.
- ATP + UMP => ADP + UDP in the cytosol. UMP kinase (EC 2.7.4.22, 2.7.4.14, 2.7.4.4), encoded by H311_04643-t26_1-p1 or H311_04918-t26_1-p1. Rhea 24403, 24400; KEGG R00158; MetaNetX MNXR105118.

Genes: H311_00771-t26_1-p1, H311_02195-t26_1-p1, H311_02348-t26_1-p1, H311_03906-t26_1-p1, H311_03612-t26_1-p1, H311_01524-t26_1-p1, H311_02089-t26_1-p1, H311_02600-t26_1-p1, H311_04024-t26_1-p1, H311_01881-t26_1-p1, H311_03730-t26_1-p1, H311_03313-t26_1-p1, H311_01033-t26_1-p1, H311_04643-t26_1-p1, H311_04918-t26_1-p1, H311_03353-t26_1-p1, H311_05057-t26_1-p1, H311_00143-t26_1-p1, H311_01933-t26_1-p1